Pentose and glucuronate interconversions in Salmonella enterica subsp enterica serovar Dublin str HWS51
Subsystem of AGORA2 Salmonella enterica subsp enterica serovar Dublin str HWS51, a genome-scale metabolic model of Salmonella enterica subsp enterica serovar Dublin str HWS51, version 2.01. It holds 16 reactions and 18 genes.

1. arabinose-5-phosphate isomerase (A5PISO), EC 5.3.1.13
   D-ribulose 5-phosphate(2-) <=> D-Arabinose 5-phosphate  (cytosol)
   Genes: BWD35_RS02720

2. altronate hydrolase (ALTRH), EC 4.2.1.7
   D-Altronate => 2-Dehydro-3-deoxy-D-gluconate + H2O  (cytosol)
   Genes: BWD35_RS17150

3. 2-dehydro-3-deoxygluconokinase (DDGLK), EC 2.7.1.178, 2.7.1.45
   2-Dehydro-3-deoxy-D-gluconate + ATP => 2-Dehydro-3-deoxy-D-gluconate 6-phosphate + ADP + H+  (cytosol)
   Genes: BWD35_RS01195

4. L-arabinose isomerase (ARAI), EC 5.3.1.4
   L-arabinose <=> L-Ribulose  (cytosol)
   Genes: BWD35_RS20360

5. glucuronate isomerase (D-glucuronate) (GUI1), EC 5.3.1.12
   D-glucuronate <=> D-Fructuronate  (cytosol)
   Genes: BWD35_RS03630

6. Mannonate oxidoreductase (MANAO), EC 1.1.1.57
   D-Mannonate + NAD+ <=> D-Fructuronate + H+ + NADH  (cytosol)
   Genes: BWD35_RS03915 or BWD35_RS03635 or BWD35_RS11855

7. glucuronate isomerase (D-galacturonate) (GUI2), EC 5.3.1.12
   D-Galacturonate <=> D-Tagaturonate  (cytosol)
   Genes: BWD35_RS03630

8. 3-keto-L-gulonate 6-phosphate decarboxylase (KG6PDC), EC 4.1.1.85
   3-keto-L-gulonate-6-phosphate + H+ => CO2 + L-Xylulose 5-phosphate  (cytosol)
   Genes: BWD35_RS21925

9. L-ribulose-5-phosphate 3-epimerase (RB5PE), EC 5.1.3.22, 5.-.-.-
   L-Ribulose 5-phosphate <=> L-Xylulose 5-phosphate  (cytosol)
   Genes: 687860.3.2565_37.peg or 687860.3.39_38.peg or 687860.3.4349_38.peg

10. Lacaldehyde reductase (R-propane-1,2-diol forming), NADPH (LCARRy), EC 1.1.1.21
   H+ + (R)-lactaldehyde + NADPH <=> (R)-propane-1,2-diol + NADP+  (cytosol)
   Genes: BWD35_RS09035

11. D-mannonate hydrolyase (MNNH), EC 4.2.1.8
   D-Mannonate => 2-Dehydro-3-deoxy-D-gluconate + H2O  (cytosol)
   Genes: BWD35_RS03640

12. L-ribulose-phosphate 4-epimerase (RBP4E), EC 5.1.3.4
   L-Ribulose 5-phosphate <=> D-xylulose 5-phosphate(2-)  (cytosol)
   Genes: BWD35_RS20365

13. Rhamnulokinase (RMK2), EC 2.7.1.5
   ATP + L-xylulose <=> ADP + H+ + L-Xylulose 1-phosphate  (cytosol)
   Genes: BWD35_RS23540

14. xylose isomerase (XYLI1), EC 5.3.1.5
   aldehydo-D-xylose <=> D-xylulose  (cytosol)
   Genes: BWD35_RS00910

15. 3-Dehydro-L-gulonate:NAD+ 2-oxidoreductase (3DGUR), EC 1.1.1.130
   3-dehydro-L-gulonate + NADP+ <=> (4R,5S)-4,5,6-trihydroxy-2,3-dioxohexanoate + H+ + NADPH  (cytosol)
   Genes: BWD35_RS00870

16. 2,3 dioxo-L-gulonate reductase (DOGULNR), EC 1.1.1.-
   (4R,5S)-4,5,6-trihydroxy-2,3-dioxohexanoate + H+ + NADH => 3-dehydro-L-gulonate + NAD+  (cytosol)
   Genes: BWD35_RS00870